Path2Models BMID000000141283: beta-Alanine metabolism
Organism: Mycobacterium tuberculosis CDC1551
12 reactions and 41 genes.
The model assigns no subsystems; reactions are grouped by the KEGG pathway of their KEGG reaction, so a group may be only a fragment of its pathway. Arrows are two-way because the pipeline did not curate directions.

reaction | equation | compartment | EC | gene rule | PMID
4-aminobutanal:NAD+ 1-oxidoreductase | H2O + 4-ammoniobutanal + NAD(+) <-> 2 H(+) + NADH(2-) + 4-aminobutanoate | intracellular | 1.2.1.-, 1.2.1.19, 1.2.1.3 | MT0155 or MT0233 or MT0474 or MT0792 or MT3392 | -
3-Oxopropanoate:NAD+ oxidoreductase (decarboxylating, CoA-acetylating) | CoA + 3-oxopropanoate + NAD(+) <-> NADH(2-) + CO(2) + acetyl-CoA(4-) | intracellular | 1.2.1.-, 1.2.1.18, 1.2.1.27 | MT0777 | -
3-Oxopropanoate:NADP+ oxidoreductase (decarboxylating, CoA-acetylating) | CO(2) + acetyl-CoA(4-) + NADPH <-> CoA + 3-oxopropanoate + NADP(+) | intracellular | 1.2.1.-, 1.2.1.18 | MT0777 | -
beta-alanine:2-oxoglutarate aminotransferase | 3-oxopropanoate + L-glutamate <-> beta-alanine zwitterion + 2-oxoglutarate | intracellular | 2.6.1.19, 2.6.1.55 | MT2666 | -
(R)-Pantoate:beta-alanine ligase (AMP-forming) | H(+) + diphosphate(3-) + AMP + (R)-pantothenate <-> beta-alanine zwitterion + ATP + (R)-pantoate | intracellular | 6.3.2.1 | MT3707 | -
L-aspartate 1-carboxy-lyase (beta-alanine-forming) | H(+) + L-aspartate(1-) <-> CO(2) + beta-alanine zwitterion | intracellular | 4.1.1.11, 4.1.1.15 | MT3538 or MT3706 | -
3-aminopropanal:NAD+ oxidoreductase | H2O + 3-ammoniopropanal + NAD(+) <-> 2 H(+) + NADH(2-) + beta-alanine zwitterion | intracellular | 1.2.1.-, 1.2.1.19, 1.2.1.3, 1.2.1.5, 1.2.1.8 | MT0155 or MT0233 or MT0474 or MT0792 or MT3392 | -
L-Alanine:3-oxopropanoate aminotransferase | 3-oxopropanoate + L-alanine zwitterion <-> beta-alanine zwitterion + pyruvate | intracellular | 2.6.1.18 | MT2666 | -
S-adenosylmethioninamine:spermidine 3-aminopropyltransferase | H(+) + 5'-S-methyl-5'-thioadenosine + spermine(4+) <-> spermidine(3+) + S-adenosylmethioninaminium | intracellular | 2.5.1.16, 2.5.1.22 | MT2675 | -
Propanoyl-CoA:(acceptor) 2,3-oxidoreductase | H(+) + propionyl-CoA(4-) + FAD <-> H(+) + FADH2 + acryloyl-CoA(4-) | intracellular | 1.3.8.7, 1.3.99.3 | MT0139 or MT0163 or MT0241 or MT1003 or MT1719 or MT2796 or MT3227 | -
3-Hydroxypropionyl-CoA hydro-lyase | H2O + acryloyl-CoA(4-) <-> 3-hydroxypropanoyl-CoA(4-) | intracellular | 4.2.1.116, 4.2.1.17 | MT0232 or MT0472 or MT0660 or MT0702 or MT0704 or MT0883 or MT0928 or MT0999_1 or MT1100 or MT1101 or MT1174 or MT1175 or MT1518 or MT1985 or MT2560 or MT2753 or MT2897 or MT3124 or MT3617 or MT3654 or MT3883 | -
R03158 | H(+) + CoA + 3-hydroxypropanoate <-> 3-hydroxypropanoyl-CoA(4-) + H2O | intracellular | 3.1.2.4 | MT1600 or MT3615_2 | -

Genes: MT0155, MT0233, MT0474, MT0792, MT3392, MT2675, MT0139, MT0163, MT0241, MT1003, MT1719, MT2796, MT3227, MT0232, MT0472, MT0660, MT0702, MT0704, MT0883, MT0928, MT0999_1, MT1100, MT1101, MT1174, MT1175, MT1518, MT1985, MT2560, MT2753, MT2897, MT3124, MT3617, MT3654, MT3883, MT0777, MT2666, MT3707, MT3538, MT3706, MT1600, MT3615_2